One subsystem of AGORA2 Helicobacter pylori SouthAfrica7, a genome-scale metabolic model of Helicobacter pylori SouthAfrica7, version 2.01: 3 reactions and 2 genes.
Reactions are grouped by the subsystem they have in other AGORA2 strains.

1. alpha,beta-Dihydroxyethyl-TPP:formaldehyde glycolaldehydetransferase
   alpha,beta-Dihydroxyethyl-ThDP + formaldehyde <-> glycerone + H+ + Thiamine diphosphate  (cytoplasm)
   Genes: WP_014534745.1

2. D-Xylulose-5-phosphate:formaldehyde glycolaldehydetransferase
   formaldehyde + D-xylulose 5-phosphate(2-) <-> glycerone + Glyceraldehyde 3-phosphate  (cytoplasm)
   Genes: WP_014534745.1

3. 5,10-Methylenetetrahydromethanopterin: NADP+ Oxidoreductase
   5,10-Methylenetetrahydromethanopterin + NADP+ <-> 5,10-Methenyl-5,6,7,8-tetrahydromethanopterin + NADPH  (cytoplasm)
   Genes: WP_001169389.1

Subsystem: Methane metabolism